One subsystem of Alcanivorax-pacificus (paromita98/RECONSTRUCTION-OF-GENOME-SCALE-METABOLIC-MODEL), a genome-scale metabolic model of Isoalcanivorax pacificus: 4 reactions.

1. Isopentenyl-diphosphate delta3-delta2-isomerase, EC 5.3.3.2
   Isopentenyldiphosphate <=> DMAPP  (cytosol)
   KEGG R01123; MetaNetX MNXR100796

2. Dimethylallyl-diphosphate:isopentenyl-diphosphate, EC 2.5.1.1
   Isopentenyldiphosphate + DMAPP <=> PPi + H+ + Geranyldiphosphate  (cytosol)
   KEGG R01658; MetaNetX MNXR97512

3. Geranyl-diphosphate:isopentenyl-diphosphate geranyltrans-transferase, EC 2.5.1.10
   Isopentenyldiphosphate + Geranyldiphosphate => PPi + H+ + Farnesyldiphosphate  (cytosol)
   KEGG R02003; MetaNetX MNXR99634

4. Isopentenyl phosphate isomerase, EC 5.3.3.2
   Isopentenyl phosphate <=> DMAP  (cytosol)

Subsystem: all-trans-farnesol biosynthesis